Lysine degradation - Lacticaseibacillus paracasei N1115
KEGG pathway lpq00310
Organism: Lacticaseibacillus paracasei N1115 (Prokaryotes > Bacteria > Bacilli > Lacticaseibacillus)
Genes are placed on KEGG's reference pathway by orthology. The organism may not use every step.
Class: Metabolism > Amino acid metabolism

Reactions:
- 5-Oxopentanoate <=> Glutarate. 5-Oxopentanoate + NAD+ + H2O <=> Glutarate + NADH + H+ (R02401, EC 1.2.1.20). Catalysed by succinate-semialdehyde dehydrogenase / glutarate-semialdehyde dehydrogenase: AF91_11305.
- Acetoacetyl-CoA => Acetyl-CoA. 2 Acetyl-CoA <=> CoA + Acetoacetyl-CoA (R00238, EC 2.3.1.9). Catalysed by acetyl-CoA C-acetyltransferase: AF91_04945.
- Enzyme N6-(dihydrolipoyl)lysine => Enzyme N6-(lipoyl)lysine. Enzyme N6-(dihydrolipoyl)lysine + NAD+ <=> Enzyme N6-(lipoyl)lysine + NADH + H+ (R07618, EC 1.8.1.4). Catalysed by dihydrolipoyl dehydrogenase: AF91_07320, AF91_06655.
